One subsystem of AGORA2 Neisseria sicca C2010005502, a genome-scale metabolic model of Neisseria sicca C2010005502, version 2.01: 21 reactions and 15 genes.
Reactions are grouped by the subsystem they have in other AGORA2 strains.

1. 4-amino-4-deoxychorismate synthase, EC 2.6.1.85
   chorismate + L-glutamine → 4-amino-4-deoxychorismate + L-glutamate  (cytoplasm)
   Genes: DBZ16_RS02210 or DBZ16_RS02210 or DBZ16_RS10835

2. 4-aminobenzoate synthase, EC 4.1.3.38
   4-amino-4-deoxychorismate → 4-Aminobenzoate + H+ + Pyruvate  (cytoplasm)
   Genes: DBZ16_RS10835

3. dihydropteroate synthase, EC 2.5.1.15
   2-Amino-4-hydroxy-6-hydroxymethyl-7,8-dihydropteridine + 4-Aminobenzoate → Dihydropteroate + H2O  (cytoplasm)
   Genes: DBZ16_RS14345

4. dihydrofolate synthase, EC 6.3.2.12
   ATP + Dihydropteroate + L-glutamate → ADP + 7,8-Dihydrofolate + H+ + phosphate  (cytoplasm)
   Genes: DBZ16_RS12060 and DBZ16_RS12060

5. dihydrofolate reductase, EC 1.5.1.3
   7,8-Dihydrofolate + NADP+ ⇌ Folate + NADPH  (cytoplasm)
   Genes: DBZ16_RS10975

6. Dihydrofolate Reductase, EC 1.5.1.3
   7,8-Dihydrofolate + H+ + NADPH ⇌ NADP+ + 5,6,7,8-Tetrahydrofolate  (cytoplasm)
   Genes: DBZ16_RS10975

7. TetrahydrofolateL-glutamate gamma-ligase (ADP-forming), EC 6.3.2.17
   ATP + L-glutamate + 5,6,7,8-Tetrahydrofolate → ADP + H+ + phosphate + Tetrahydrofolyl-[Glu](2)  (cytoplasm)
   Genes: DBZ16_RS12060 and DBZ16_RS12060

8. Formate-Tetrahydrofolate Ligase, EC 6.3.2.17
   ATP + Formate + 5,6,7,8-Tetrahydrofolate → 10-Formyltetrahydrofolate + ADP + phosphate  (cytoplasm)
   Genes: DBZ16_RS05670

9. Folylpolyglutamate Synthetase (10Fthf), EC 6.3.2.17
   10-Formyltetrahydrofolate + ATP + 4 L-glutamate → 10-formyltetrahydrofolate-[Glu](5) + ADP + 3 H2O + H+ + phosphate  (cytoplasm)
   Genes: DBZ16_RS12060 and DBZ16_RS12060

10. Methenyltetrahydrofolate Cyclohydrolase, EC 3.5.4.9
   H2O + 5,10-Methenyltetrahydrofolate ⇌ 10-Formyltetrahydrofolate + H+  (cytoplasm)
   Genes: DBZ16_RS05670 or (DBZ16_RS09175 and DBZ16_RS09175)

11. dihydropteroate synthase, EC 2.5.1.15
   2-Amino-4-hydroxy-6-hydroxymethyl-7,8-dihydropteridine diphosphate + 4-Aminobenzoate → Dihydropteroate + Diphosphate  (cytoplasm)
   Genes: DBZ16_RS14345

12. alkaline phosphatase (Dihydroneopterin), EC 3.1.3.1
   7,8-dihydroneopterin 3-triphosphate(4-) + 3 H2O → Dihydroneopterin + 2 H+ + 3 phosphate  (cytoplasm)
   Genes: DBZ16_RS00245 or DBZ16_RS00250 or DBZ16_RS04700

13. dihydroneopterin aldolase, EC 4.1.2.25
   Dihydroneopterin → 2-Amino-4-hydroxy-6-hydroxymethyl-7,8-dihydropteridine + glycolaldehyde  (cytoplasm)
   Genes: DBZ16_RS08420

14. 2-amino-4-hydroxy-6-hydroxymethyldihydropteridine diphosphokinase, EC 2.7.6.3
   2-Amino-4-hydroxy-6-hydroxymethyl-7,8-dihydropteridine + ATP → 2-Amino-4-hydroxy-6-hydroxymethyl-7,8-dihydropteridine diphosphate + AMP + H+  (cytoplasm)
   Genes: DBZ16_RS08650

15. 5-Formethyltetrahydrofolate Cyclo-Ligase, EC 6.3.3.2
   5-formyltetrahydrofolate(2-) + ATP → ADP + 5,10-Methenyltetrahydrofolate + phosphate  (cytoplasm)
   Genes: DBZ16_RS07005

16. Methylenetetrahydrofolate Dehydrogenase (NADP), EC 1.5.1.5
   5,10-Methylenetetrahydrofolate + NADP+ ⇌ 5,10-Methenyltetrahydrofolate + NADPH  (cytoplasm)
   Genes: DBZ16_RS09175 and DBZ16_RS09175

17. methylenetetrahydrofolate reductase NADPH2, EC 1.5.1.20
   5-Methyltetrahydrofolate + NADP+ ⇌ 2 H+ + 5,10-Methylenetetrahydrofolate + NADPH  (cytoplasm)
   Genes: DBZ16_RS02650

18. GTP 7, 8-8, 9-Dihydrolase, EC 3.5.4.16
   GTP + H2O → Formamidopyrimidine nucleoside triphosphate  (cytoplasm)
   Genes: DBZ16_RS03775

19. Formamidopyrimidine Nucleoside Triphosphate 7, 8-8, 9-Dihydrolase, EC 3.5.4.16
   Formamidopyrimidine nucleoside triphosphate + H2O → 2,5-Diaminopyrimidine nucleoside triphosphate + Formate + H+  (cytoplasm)
   Genes: DBZ16_RS03775

20. GTP 7, 8-8, 9-Dihydrolase, EC 3.5.4.16
   2,5-Diaminopyrimidine nucleoside triphosphate → 2,5-Diamino-6-(5-triphosphoryl-3,4-trihydroxy-2-oxopentyl)- amino-4-oxopyrimidine  (cytoplasm)
   Genes: DBZ16_RS03775

21. 2-Amino-4-Hydroxy-6- (Erythro-1, 2, 3-Trihydroxypropyl) Dihydropteridine Triphosphate 7, 8-8, 9-Dihydrolase, EC 3.5.4.16
   7,8-dihydroneopterin 3-triphosphate(4-) + H2O → 2,5-Diamino-6-(5-triphosphoryl-3,4-trihydroxy-2-oxopentyl)- amino-4-oxopyrimidine  (cytoplasm)
   Genes: DBZ16_RS03775

Genes: DBZ16_RS10835, DBZ16_RS02210, DBZ16_RS00245, DBZ16_RS00250, DBZ16_RS04700, DBZ16_RS10975, DBZ16_RS12060, DBZ16_RS08420, DBZ16_RS14345, DBZ16_RS07005, DBZ16_RS05670, DBZ16_RS08650, DBZ16_RS02650, DBZ16_RS09175, DBZ16_RS03775

Subsystem: Folate metabolism